One subsystem of output_orthofinder_from_IAI1 (PaulineGHG/aucomana), a genome-scale metabolic model of an organism or community that the file does not name: 5 reactions and 6 genes.

reaction | equation | compartment | EC | gene rule | PMID
phosphoenolpyruvate carboxylase | phosphoenolpyruvate + hydrogencarbonate → phosphate + oxaloacetate | cytosol | - | c4915 | -
2-methylcitrate synthase | acetyl-CoA + H2O + oxaloacetate → citrate + coenzyme A + H+ | cytosol | - | (c0452) or (c0796) | -
aconitate hydratase 1 | citrate ⇌ cis-aconitate + H2O | cytosol | - | (c1745) or (c0147) | -
cis-aconitate hydratase | cis-aconitate + H2O ⇌ D-threo-isocitrate | cytosol | - | (c1745) or (c0147) | -
isocitrate dehydrogenase, specific for NADP+; e14 prophage | D-threo-isocitrate + NADP+ ⇌ 2-oxoglutarate + CO2 + NADPH | cytosol | - | c1517 | -

Subsystem: L-glutamine biosynthesis III